Carbon fixation in photosynthetic organisms in Lacticaseibacillus paracasei subsp. paracasei
Subsystem of Lactobacillus paracasei subsp. paracasei CNCM I-4649 (Tjmoutinho/Lactobacillus), a genome-scale metabolic model of Lacticaseibacillus paracasei subsp. paracasei. It holds 3 reactions and 4 genes.
The model file names no subsystems; reactions are grouped by the subsystem or pathway that their identifiers have in BiGG, VMH, KEGG or MetaCyc, so a group may be only a fragment of its pathway.

- Sedoheptulose 1,7-bisphosphate <-> Glycerone-phosphate + D-Erythrose4-phosphate in the cytosol. Sedoheptulose 1,7-bisphosphate D-glyceraldehyde-3-phosphate-lyase (EC 4.1.2.-, 4.1.2.13), encoded by 1256211_._3_._peg_._1221.
- H2O + Sedoheptulose 1,7-bisphosphate -> Phosphate + Sedoheptulose7-phosphate in the cytosol. Sedoheptulose 1,7-bisphosphate 1-phosphohydrolase (EC 3.1.3.11, 3.1.3.37), encoded by 1256211_._3_._peg_._2569.
- Phosphate + D-fructose-6-phosphate -> H2O + Acetylphosphate + D-Erythrose4-phosphate in the cytosol. D-fructose-6-phosphate D-erythrose-4-phosphate-lyase (adding phosphate; acetyl-phosphate-forming) (EC 4.1.2.22), encoded by 1256211_._3_._peg_._1008 or 1256211_._3_._peg_._2687.